output_pathwaytools_HS (PaulineGHG/aucomana): C4 photosynthetic carbon assimilation cycle, NADP-ME type
Organism: an organism or community that the file does not name
4 reactions and 4 genes.

reaction | equation | compartment | EC | gene rule | PMID
malate dehydrogenase (oxaloacetate-decarboxylating) (NADP(+)) | (S)-malate + NADP+ <=> H+ + NADPH + oxaloacetate | cytosol | - | EcHS_A2592 | -
malate dehydrogenase (oxaloacetate-decarboxylating) (NADP(+)) | NADP+ + (S)-malate => CO2 + NADPH + pyruvate | cytosol | - | EcHS_A2592 | -
phosphoenolpyruvate carboxylase | phosphoenolpyruvate + hydrogencarbonate => phosphate + oxaloacetate | cytosol | - | EcHS_A4190 | -
carbonic anhydrase | hydrogencarbonate + H+ <=> CO2 + H2O | cytosol | - | (EcHS_A0130) or (EcHS_A0404) | -